SRR9219851.asm1 (Gibbons-Lab/2021_microbiome_course_data): One carbon pool by folate
Organism: an organism or community that the file does not name
3 reactions and 5 genes.
The model file names no subsystems; reactions are grouped by the subsystem or pathway that their identifiers have in BiGG, VMH, KEGG or MetaCyc, so a group may be only a fragment of its pathway.

1. Dihydrofolate reductase (NAD+) (DHFR2i), EC 1.5.1.3
   7,8-Dihydrofolate + H+ + NADH → NAD+ + 5,6,7,8-Tetrahydrofolate  (cytosol)
   Genes: k141_290_16 or k141_332_47
   KEGG R00936; MetaNetX MNXR97402

2. Glycine cleavage complex (GCCb), EC 2.1.2.10
   S Aminomethyldihydrolipoylprotein CH6NS2X + 5,6,7,8-Tetrahydrofolate → Dihydrolipolprotein H2S2X + 5,10-Methylenetetrahydrofolate + Ammonium  (cytosol)
   Genes: k141_132_21 or (k141_132_21 and k141_132_22)
   KEGG R04125; MetaNetX MNXR100068

3. FGFT_1
   N1-(5-Phospho-D-ribosyl)glycinamide + H2O + 5,10-Methenyltetrahydrofolate → N2-Formyl-N1-(5-phospho-D-ribosyl)glycinamide + 2 H+ + 5,6,7,8-Tetrahydrofolate  (cytosol)
   Genes: k141_78_19

Genes: k141_290_16, k141_332_47, k141_78_19, k141_132_21, k141_132_22